Starch and sucrose metabolism in an organism or community that the file does not name
Subsystem of gapfilled_cpd00557_c0 (C-CoMP-STC/GEM-mit1002), a genome-scale metabolic model of an organism or community that the file does not name. It holds 9 reactions and 7 genes.
The model file names no subsystems; reactions are grouped by the subsystem or pathway that their identifiers have in BiGG, VMH, KEGG or MetaCyc, so a group may be only a fragment of its pathway.

1. maltose glucohydrolase, EC 3.2.1.20
   H2O + Maltose → 2 D-Glucose  (cytosol)
   Genes: 2796

2. Amylomaltase (maltotetraose), EC 2.4.1.25, 2.4.1.8, 3.2.1.20
   Maltose + Maltotetraose ⇌ D-Glucose + Maltopentaose  (cytosol)
   Genes: 2317

3. Maltose:phosphate 1-beta-D-glucosyltransferase, EC 2.4.1.8
   Phosphate + Maltose ⇌ D-Glucose + beta-D-Glucose 1-phosphate  (cytosol)
   Genes: 1473

4. Amylomaltase (maltopentaose), EC 2.4.1.25, 2.4.1.8, 3.2.1.20
   Maltose + Maltopentaose ⇌ D-Glucose + Maltohexaose  (cytosol)
   Genes: 2317

5. Amylomaltase (maltotriose), EC 2.4.1.25, 2.4.1.8, 3.2.1.20
   Maltose + Amylotriose ⇌ D-Glucose + Maltotetraose  (cytosol)
   Genes: 2317

6. alpha,alpha-Trehalose glucohydrolase, EC 3.2.1.28
   H2O + TRHL ⇌ 2 D-Glucose  (cytosol)
   Genes: 340

7. beta-D-Glucose 1-phosphate 1,6-phosphomutase, EC 5.4.2.6
   beta-D-Glucose 1-phosphate ⇌ beta-D-Glucose 6-phosphate  (cytosol)

8. sucrose:phosphate alpha-D-glucosyltransferase, EC 2.4.1.7
   Phosphate + Sucrose ⇌ D-Fructose + Glucose-1-phosphate  (cytosol)
   Genes: 2422

9. ATP:alpha-D-glucose-1-phosphate adenylyltransferase, EC 2.7.7.27
   ATP + Glucose-1-phosphate → PPi + ADPglucose  (cytosol)
   Genes: 1597 or 968